# Metabolic pathways - Haemophilus influenzae CGSHiCZ412602 (part 2 of 5)
KEGG pathway hia01100
Organism: Haemophilus influenzae CGSHiCZ412602 (Prokaryotes > Bacteria > other Gammaproteobacteria > Haemophilus)
Derived from the reference map by orthology, which does not show that the pathway is active here.

[Deoxyribonucleotide biosynthesis, ADP/GDP/CDP/UDP => dATP/dGTP/dCTP/dUTP (module M00053, complete in this genome)]
5. New starting compound: CDP <=> dCDP. dCDP + Thioredoxin disulfide + H2O <=> Thioredoxin + CDP (R02024, EC 1.17.4.1). Catalysed by ribonucleoside-diphosphate reductase alpha chain: H733_0825; ribonucleoside-diphosphate reductase beta chain: H733_0824.
6. dCDP <=> dCTP. ATP + dCDP <=> ADP + dCTP (R02326, EC 2.7.4.6). Catalysed by nucleoside-diphosphate kinase: H733_1569.
7. New starting compound: UDP <=> dUDP. dUDP + Thioredoxin disulfide + H2O <=> Thioredoxin + UDP (R02018, EC 1.17.4.1). Catalysed by ribonucleoside-diphosphate reductase alpha chain: H733_0825; ribonucleoside-diphosphate reductase beta chain: H733_0824.
8. dUDP <=> dUTP. ATP + dUDP <=> ADP + dUTP (R02331, EC 2.7.4.6). Catalysed by nucleoside-diphosphate kinase: H733_1569.

[Gluconeogenesis, oxaloacetate => fructose-6P (module M00003, complete in this genome)]
1. Oxaloacetate <=> Phosphoenolpyruvate. ATP + Oxaloacetate <=> ADP + Phosphoenolpyruvate + CO2 (R00341, EC 4.1.1.49). Catalysed by phosphoenolpyruvate carboxykinase (ATP): pckA (H733_1638).
2. Phosphoenolpyruvate <=> 2-Phospho-D-glycerate. 2-Phospho-D-glycerate <=> Phosphoenolpyruvate + H2O (R00658, EC 4.2.1.11). Catalysed by enolase 1/2/3: H733_1504.
3. 2-Phospho-D-glycerate <=> 3-Phospho-D-glycerate (R01518, EC 5.4.2.11). Catalysed by 2,3-bisphosphoglycerate-dependent phosphoglycerate mutase: H733_1696.
4. 3-Phospho-D-glycerate <=> 3-Phospho-D-glyceroyl phosphate. ATP + 3-Phospho-D-glycerate <=> ADP + 3-Phospho-D-glyceroyl phosphate (R01512, EC 2.7.2.3). Catalysed by phosphoglycerate kinase: H733_0407.
5. 3-Phospho-D-glyceroyl phosphate <=> D-Glyceraldehyde 3-phosphate. D-Glyceraldehyde 3-phosphate + Orthophosphate + NAD+ <=> 3-Phospho-D-glyceroyl phosphate + NADH + H+ (R01061, EC 1.2.1.12). Catalysed by glyceraldehyde 3-phosphate dehydrogenase (phosphorylating): H733_0736.
6. D-Glyceraldehyde 3-phosphate <=> Glycerone phosphate (R01015, EC 5.3.1.1). Catalysed by triosephosphate isomerase (TIM): H733_0585.
7. Glycerone phosphate + D-Glyceraldehyde 3-phosphate <=> D-Fructose 1,6-bisphosphate. D-Fructose 1,6-bisphosphate <=> Glycerone phosphate + D-Glyceraldehyde 3-phosphate (R01068, EC 4.1.2.13). Catalysed by fructose-bisphosphate aldolase, class II: H733_0406.
8. D-Fructose 1,6-bisphosphate <=> D-Fructose 6-phosphate. D-Fructose 1,6-bisphosphate + H2O <=> D-Fructose 6-phosphate + Orthophosphate (R00762, EC 3.1.3.11). Catalysed by fructose-1,6-bisphosphatase II: H733_0558; fructose-1,6-bisphosphatase I: H733_1235.

[PreQ1 biosynthesis, GTP => 7-Aminomethyl-7-deazaguanine (module M00988, complete in this genome)]
1. GTP <=> Formamidopyrimidine nucleoside triphosphate. Reaction R00428 (H733_0992), as in step 1 of module M00126.
2. Formamidopyrimidine nucleoside triphosphate <=> 2,5-Diaminopyrimidine nucleoside triphosphate. Reaction R05046 (H733_0992), as in step 2 of module M00126.
3. 2,5-Diaminopyrimidine nucleoside triphosphate <=> 2,5-Diamino-6-(5'-triphosphoryl-3',4'-trihydroxy-2'-oxopentyl)-amino-4-oxopyrimidine. Reaction R05048 (H733_0992), as in step 3 of module M00126.
4. 2,5-Diamino-6-(5'-triphosphoryl-3',4'-trihydroxy-2'-oxopentyl)-amino-4-oxopyrimidine <=> 7,8-Dihydroneopterin 3'-triphosphate. Reaction R04639 (H733_0992), as in step 4 of module M00126.
5. 7,8-Dihydroneopterin 3'-triphosphate <=> 6-Carboxy-5,6,7,8-tetrahydropterin. 7,8-Dihydroneopterin 3'-triphosphate + H2O <=> 6-Carboxy-5,6,7,8-tetrahydropterin + Acetaldehyde + Triphosphate (R09959, EC 4.1.2.50). Catalysed by 6-pyruvoyltetrahydropterin/6-carboxytetrahydropterin synthase: queD (H733_1265).
6. 6-Carboxy-5,6,7,8-tetrahydropterin <=> 7-Carboxy-7-carbaguanine. 6-Carboxy-5,6,7,8-tetrahydropterin <=> 7-Carboxy-7-carbaguanine + Ammonia (R10002, EC 4.3.99.3). Catalysed by 7-carboxy-7-deazaguanine synthase: queE (H733_1266).
7. 7-Carboxy-7-carbaguanine <=> 7-Cyano-7-carbaguanine. 2 ATP + Ammonia + 7-Carboxy-7-carbaguanine <=> 2 AMP + 2 Diphosphate + 7-Cyano-7-carbaguanine (R09978, EC 6.3.4.20). Catalysed by 7-cyano-7-deazaguanine synthase: queC (H733_1264).
8. 7-Cyano-7-carbaguanine <=> 7-Aminomethyl-7-carbaguanine. 7-Aminomethyl-7-carbaguanine + 2 NADP+ <=> 7-Cyano-7-carbaguanine + 2 NADPH + 2 H+ (R07605, EC 1.7.1.13). Catalysed by 7-cyano-7-deazaguanine reductase: H733_0918.

[Shikimate pathway, phosphoenolpyruvate + erythrose-4P => chorismate (module M00022, complete in this genome)]
1. Phosphoenolpyruvate + D-Erythrose 4-phosphate <=> 2-Dehydro-3-deoxy-D-arabino-heptonate 7-phosphate. Phosphoenolpyruvate + D-Erythrose 4-phosphate + H2O <=> 2-Dehydro-3-deoxy-D-arabino-heptonate 7-phosphate + Orthophosphate (R01826, EC 2.5.1.54). Catalysed by 3-deoxy-7-phosphoheptulonate synthase: H733_1137.
2. 2-Dehydro-3-deoxy-D-arabino-heptonate 7-phosphate <=> 3-Dehydroquinate. 2-Dehydro-3-deoxy-D-arabino-heptonate 7-phosphate <=> 3-Dehydroquinate + Orthophosphate (R03083, EC 4.2.3.4). Catalysed by 3-dehydroquinate synthase: H733_0097.
3. 3-Dehydroquinate <=> 3-Dehydroshikimate. 3-Dehydroquinate <=> 3-Dehydroshikimate + H2O (R03084, EC 4.2.1.10). Catalysed by 3-dehydroquinate dehydratase II: H733_1468.
4. 3-Dehydroshikimate <=> Shikimate. Shikimate + NADP+ <=> 3-Dehydroshikimate + NADPH + H+ (R02413, EC 1.1.1.25). Catalysed by shikimate dehydrogenase: H733_0546.
5. Shikimate <=> Shikimate 3-phosphate. ATP + Shikimate <=> ADP + Shikimate 3-phosphate (R02412, EC 2.7.1.71). Catalysed by shikimate kinase: H733_0096.
6. Shikimate 3-phosphate <=> 5-O-(1-Carboxyvinyl)-3-phosphoshikimate. Phosphoenolpyruvate + Shikimate 3-phosphate <=> Orthophosphate + 5-O-(1-Carboxyvinyl)-3-phosphoshikimate (R03460, EC 2.5.1.19). Catalysed by 3-phosphoshikimate 1-carboxyvinyltransferase: H733_1178.
7. 5-O-(1-Carboxyvinyl)-3-phosphoshikimate <=> Chorismate. 5-O-(1-Carboxyvinyl)-3-phosphoshikimate <=> Chorismate + Orthophosphate (R01714, EC 4.2.3.5). Catalysed by chorismate synthase: H733_0081.

[UDP-MurNAc biosynthesis, Fru-6P => UDP-MurNAc (module M00995, complete in this genome)]
1. D-Fructose 6-phosphate <=> D-Glucosamine 6-phosphate. L-Glutamine + D-Fructose 6-phosphate <=> L-Glutamate + D-Glucosamine 6-phosphate (R00768, EC 2.6.1.16). Catalysed by glutamine---fructose-6-phosphate transaminase (isomerizing): H733_0322.
2. D-Glucosamine 6-phosphate <=> alpha-D-Glucosamine 1-phosphate. alpha-D-Glucosamine 1-phosphate <=> D-Glucosamine 6-phosphate (R02060, EC 5.4.2.10). Catalysed by phosphoglucosamine mutase: H733_0976.
3. alpha-D-Glucosamine 1-phosphate <=> N-Acetyl-alpha-D-glucosamine 1-phosphate. Acetyl-CoA + alpha-D-Glucosamine 1-phosphate <=> CoA + N-Acetyl-alpha-D-glucosamine 1-phosphate (R05332, EC 2.3.1.157). Catalysed by bifunctional UDP-N-acetylglucosamine pyrophosphorylase / glucosamine-1-phosphate N-acetyltransferase: H733_0529.
4. N-Acetyl-alpha-D-glucosamine 1-phosphate <=> UDP-N-acetyl-alpha-D-glucosamine. UTP + N-Acetyl-alpha-D-glucosamine 1-phosphate <=> Diphosphate + UDP-N-acetyl-alpha-D-glucosamine (R00416, EC 2.7.7.23). Catalysed by bifunctional UDP-N-acetylglucosamine pyrophosphorylase / glucosamine-1-phosphate N-acetyltransferase: H733_0529.
5. UDP-N-acetyl-alpha-D-glucosamine <=> UDP-N-acetyl-3-(1-carboxyvinyl)-D-glucosamine. Phosphoenolpyruvate + UDP-N-acetyl-alpha-D-glucosamine <=> UDP-N-acetyl-3-(1-carboxyvinyl)-D-glucosamine + Orthophosphate (R00660, EC 2.5.1.7). Catalysed by UDP-N-acetylglucosamine 1-carboxyvinyltransferase: H733_1372.
6. UDP-N-acetyl-3-(1-carboxyvinyl)-D-glucosamine <=> UDP-N-acetylmuramate. UDP-N-acetylmuramate + NAD+ <=> UDP-N-acetyl-3-(1-carboxyvinyl)-D-glucosamine + NADH + H+ (R03191, EC 1.3.1.98). Catalysed by UDP-N-acetylmuramate dehydrogenase: H733_0163. Alternatively: UDP-N-acetylmuramate + NADP+ <=> UDP-N-acetyl-3-(1-carboxyvinyl)-D-glucosamine + NADPH + H+ (R03192, EC 1.3.1.98). Catalysed by UDP-N-acetylmuramate dehydrogenase: H733_0163.

[Tryptophan biosynthesis, chorismate => tryptophan (module M00023, complete in this genome)]
1. Chorismate <=> Anthranilate. Chorismate + Ammonia <=> Anthranilate + Pyruvate + H2O (R00985, EC 4.1.3.27). Catalysed by anthranilate synthase component I: trpE2 (H733_1067); anthranilate synthase component II: trpE1 (H733_1066). Alternatively: Chorismate + L-Glutamine <=> Anthranilate + Pyruvate + L-Glutamate (R00986, EC 4.1.3.27). Catalysed by anthranilate synthase component I: trpE2; anthranilate synthase component II: trpE1.
2. Anthranilate <=> N-(5-Phospho-D-ribosyl)anthranilate. N-(5-Phospho-D-ribosyl)anthranilate + Diphosphate <=> Anthranilate + 5-Phospho-alpha-D-ribose 1-diphosphate (R01073, EC 2.4.2.18). Catalysed by anthranilate phosphoribosyltransferase: trpD (H733_1064).
3. N-(5-Phospho-D-ribosyl)anthranilate <=> 1-(2-Carboxyphenylamino)-1-deoxy-D-ribulose 5-phosphate (R03509, EC 5.3.1.24). Catalysed by indole-3-glycerol phosphate synthase / phosphoribosylanthranilate isomerase: H733_1063.
4. 1-(2-Carboxyphenylamino)-1-deoxy-D-ribulose 5-phosphate <=> Indoleglycerol phosphate. 1-(2-Carboxyphenylamino)-1-deoxy-D-ribulose 5-phosphate <=> Indoleglycerol phosphate + CO2 + H2O (R03508, EC 4.1.1.48). Catalysed by indole-3-glycerol phosphate synthase / phosphoribosylanthranilate isomerase: H733_1063.
5. Indoleglycerol phosphate <=> L-Tryptophan. L-Serine + Indoleglycerol phosphate <=> L-Tryptophan + D-Glyceraldehyde 3-phosphate + H2O (R02722, EC 4.2.1.20). Catalysed by tryptophan synthase alpha chain: trpA (H733_1012); tryptophan synthase beta chain: trpB (H733_1013).

[Pyrimidine deoxyribonucleotide biosynthesis, UDP => dTTP (module M00938, complete in this genome)]
1. UDP <=> dUDP. Reaction R02018 (H733_0825, H733_0824), as in step 7 of module M00053.
2. dUDP <=> dUTP. Reaction R02331 (H733_1569), as in step 8 of module M00053.
3. dUTP <=> dUMP. dUTP + H2O <=> dUMP + Diphosphate (R02100, EC 3.6.1.23). Catalysed by dUTP diphosphatase: H733_1483.
4. dUMP <=> dTMP. dUMP + 5,10-Methylenetetrahydrofolate <=> Dihydrofolate + dTMP (R02101, EC 2.1.1.45). Catalysed by thymidylate synthase: H733_1539.
5. dTMP <=> dTDP. ATP + dTMP <=> ADP + dTDP (R02094, EC 2.7.4.9). Catalysed by dTMP kinase: H733_0348.
6. dTDP <=> dTTP. ATP + dTDP <=> ADP + dTTP (R02093, EC 2.7.4.6). Catalysed by nucleoside-diphosphate kinase: H733_1569.

[Guanine ribonucleotide biosynthesis, IMP => GDP,GTP (module M00050, complete in this genome)]
1. IMP <=> Xanthosine 5'-phosphate. IMP + NAD+ + H2O <=> Xanthosine 5'-phosphate + NADH + H+ (R01130, EC 1.1.1.205). Catalysed by IMP dehydrogenase: H733_0115.
2. Xanthosine 5'-phosphate <=> GMP. ATP + Xanthosine 5'-phosphate + Ammonia <=> AMP + Diphosphate + GMP (R01230, EC 6.3.5.2). Catalysed by GMP synthase (glutamine-hydrolysing): H733_0116. Alternatively: ATP + Xanthosine 5'-phosphate + L-Glutamine + H2O <=> AMP + Diphosphate + GMP + L-Glutamate (R01231, EC 6.3.5.2). Catalysed by GMP synthase (glutamine-hydrolysing): H733_0116.
3. GMP <=> GDP. ATP + GMP <=> ADP + GDP (R00332, EC 2.7.4.8). Catalysed by guanylate kinase: H733_0737.
4. GDP <=> GTP. ATP + GDP <=> ADP + GTP (R00330, EC 2.7.4.6). Catalysed by nucleoside-diphosphate kinase: H733_1569.

[Pyrimidine ribonucleotide biosynthesis, UMP => UDP/UTP,CDP/CTP (module M00052, complete in this genome)]
1. UMP <=> UDP. ATP + UMP <=> ADP + UDP (R00158, EC 2.7.4.22). Catalysed by uridylate kinase: H733_1388.
2. UDP <=> UTP. ATP + UDP <=> ADP + UTP (R00156, EC 2.7.4.6). Catalysed by nucleoside-diphosphate kinase: H733_1569.
3. UTP <=> CTP. ATP + UTP + Ammonia <=> ADP + Orthophosphate + CTP (R00571, EC 6.3.4.2). Catalysed by CTP synthase: H733_1377. Alternatively: ATP + UTP + L-Glutamine + H2O <=> ADP + Orthophosphate + CTP + L-Glutamate (R00573, EC 6.3.4.2). Catalysed by CTP synthase: H733_1377.
4. CTP <=> CDP. ATP + CDP <=> ADP + CTP (R00570, EC 2.7.4.6). Catalysed by nucleoside-diphosphate kinase: H733_1569.

[ADP-LDmanHep biosynthesis, sedoheptulose-7P => ADP-LDmanHep (module M00064, complete in this genome)]
1. Sedoheptulose 7-phosphate <=> D-glycero-beta-D-manno-Heptose 7-phosphate (R05645, EC 5.3.1.28). Catalysed by D-sedoheptulose 7-phosphate isomerase: H733_1274.
2. D-glycero-beta-D-manno-Heptose 7-phosphate <=> D-glycero-beta-D-manno-Heptose 1,7-bisphosphate. ATP + D-glycero-beta-D-manno-Heptose 7-phosphate <=> ADP + D-glycero-beta-D-manno-Heptose 1,7-bisphosphate (R05646, EC 2.7.1.167). Catalysed by D-beta-D-heptose 7-phosphate kinase / D-beta-D-heptose 1-phosphate adenosyltransferase: H733_1118.
3. D-glycero-beta-D-manno-Heptose 1,7-bisphosphate <=> D-glycero-beta-D-manno-Heptose 1-phosphate. D-glycero-beta-D-manno-Heptose 1,7-bisphosphate + H2O <=> D-glycero-beta-D-manno-Heptose 1-phosphate + Orthophosphate (R05647, EC 3.1.3.82). Catalysed by D-glycero-D-manno-heptose 1,7-bisphosphate phosphatase: H733_0505.
4. D-glycero-beta-D-manno-Heptose 1-phosphate <=> ADP-D-glycero-beta-D-manno-heptose. ATP + D-glycero-beta-D-manno-Heptose 1-phosphate <=> Diphosphate + ADP-D-glycero-beta-D-manno-heptose (R05644, EC 2.7.7.70). Catalysed by D-beta-D-heptose 7-phosphate kinase / D-beta-D-heptose 1-phosphate adenosyltransferase: H733_1118.
5. ADP-D-glycero-beta-D-manno-heptose <=> ADP-L-glycero-beta-D-manno-heptose (R05176, EC 5.1.3.20). Catalysed by ADP-L-glycero-D-manno-heptose 6-epimerase: H733_1341.

[Citrate cycle, second carbon oxidation, 2-oxoglutarate => oxaloacetate (module M00011, complete in this genome)]
1. 2-Oxoglutarate + Enzyme N6-(lipoyl)lysine => [Dihydrolipoyllysine-residue succinyltransferase] S-succinyldihydrolipoyllysine. 2-Oxoglutarate + Thiamin diphosphate <=> 3-Carboxy-1-hydroxypropyl-ThPP + CO2 (R00621, EC 1.2.4.2). Catalysed by 2-oxoglutarate dehydrogenase E1 component: H733_0822. Then: 3-Carboxy-1-hydroxypropyl-ThPP + Enzyme N6-(lipoyl)lysine <=> [Dihydrolipoyllysine-residue succinyltransferase] S-succinyldihydrolipoyllysine + Thiamin diphosphate (R03316, EC 1.2.4.2). Catalysed by 2-oxoglutarate dehydrogenase E1 component: H733_0822. Alternatively: 2-Oxoglutarate + Enzyme N6-(lipoyl)lysine <=> [Dihydrolipoyllysine-residue succinyltransferase] S-succinyldihydrolipoyllysine + CO2 (R01700, EC 1.2.4.2). Catalysed by 2-oxoglutarate dehydrogenase E1 component: H733_0822.
2. [Dihydrolipoyllysine-residue succinyltransferase] S-succinyldihydrolipoyllysine => Succinyl-CoA + Enzyme N6-(dihydrolipoyl)lysine. Succinyl-CoA + Enzyme N6-(dihydrolipoyl)lysine <=> CoA + [Dihydrolipoyllysine-residue succinyltransferase] S-succinyldihydrolipoyllysine (R02570, EC 2.3.1.61). Catalysed by 2-oxoglutarate dehydrogenase E2 component (dihydrolipoamide succinyltransferase): H733_0823.
3. Enzyme N6-(dihydrolipoyl)lysine <=> Enzyme N6-(lipoyl)lysine. Enzyme N6-(dihydrolipoyl)lysine + NAD+ <=> Enzyme N6-(lipoyl)lysine + NADH + H+ (R07618, EC 1.8.1.4). Catalysed by dihydrolipoyl dehydrogenase: H733_0850.
4. Succinyl-CoA <=> Succinate. ATP + Succinate + CoA <=> ADP + Orthophosphate + Succinyl-CoA (R00405, EC 6.2.1.5). Catalysed by succinyl-CoA synthetase alpha subunit: H733_1258; succinyl-CoA synthetase beta subunit: H733_1259.
5. Succinate <=> Fumarate. Quinone + Succinate <=> Hydroquinone + Fumarate (R02164, EC 1.3.5.1). Catalysed by succinate dehydrogenase flavoprotein subunit: frdA (H733_1612); succinate dehydrogenase iron-sulfur subunit: frdB (H733_1613); succinate dehydrogenase subunit C: frdC (H733_1614); succinate dehydrogenase subunit D: frdD (H733_1615).
6. Fumarate <=> (S)-Malate. (S)-Malate <=> Fumarate + H2O (R01082, EC 4.2.1.2). Catalysed by fumarate hydratase, class II: fumC (H733_1056).
7. (S)-Malate <=> Oxaloacetate. (S)-Malate + NAD+ <=> Oxaloacetate + NADH + H+ (R00342, EC 1.1.1.37). Catalysed by malate dehydrogenase: mdh (H733_1245).

[Coenzyme A biosynthesis, pantothenate => CoA (module M00120, complete in this genome)]
1. Pantothenate <=> D-4'-Phosphopantothenate. ATP + Pantothenate <=> ADP + D-4'-Phosphopantothenate (R03018, EC 2.7.1.33). Catalysed by type I pantothenate kinase: H733_0516.
2. D-4'-Phosphopantothenate <=> (R)-4'-Phosphopantothenoyl-L-cysteine. CTP + D-4'-Phosphopantothenate + L-Cysteine <=> CMP + Diphosphate + (R)-4'-Phosphopantothenoyl-L-cysteine (R04231, EC 6.3.2.5). Catalysed by phosphopantothenoylcysteine decarboxylase / phosphopantothenate---cysteine ligase: H733_1484.
3. (R)-4'-Phosphopantothenoyl-L-cysteine <=> Pantetheine 4'-phosphate. (R)-4'-Phosphopantothenoyl-L-cysteine <=> Pantetheine 4'-phosphate + CO2 (R03269, EC 4.1.1.36). Catalysed by phosphopantothenoylcysteine decarboxylase / phosphopantothenate---cysteine ligase: H733_1484.
4. Pantetheine 4'-phosphate <=> Dephospho-CoA. ATP + Pantetheine 4'-phosphate <=> Diphosphate + Dephospho-CoA (R03035, EC 2.7.7.3). Catalysed by pantetheine-phosphate adenylyltransferase: H733_0541.
5. Dephospho-CoA <=> CoA. ATP + Dephospho-CoA <=> ADP + CoA (R00130, EC 2.7.1.24). Catalysed by dephospho-CoA kinase: H733_1554.

[Biotin biosynthesis, pimeloyl-ACP/CoA => biotin (module M00123, complete in this genome)]
1. Pimeloyl-[acyl-carrier protein] <=> 8-Amino-7-oxononanoate. Pimeloyl-[acyl-carrier protein] + L-Alanine <=> 8-Amino-7-oxononanoate + Acyl-carrier protein + CO2 (R10124, EC 2.3.1.47). Catalysed by 8-amino-7-oxononanoate synthase: H733_1143.
2. New starting compound: Pimeloyl-CoA <=> 8-Amino-7-oxononanoate. Pimeloyl-CoA + L-Alanine <=> 8-Amino-7-oxononanoate + CoA + CO2 (R03210, EC 2.3.1.47). Catalysed by 8-amino-7-oxononanoate synthase: H733_1143.
3. 8-Amino-7-oxononanoate <=> 7,8-Diaminononanoate. S-Adenosyl-L-methionine + 8-Amino-7-oxononanoate <=> S-Adenosyl-4-methylthio-2-oxobutanoate + 7,8-Diaminononanoate (R03231, EC 2.6.1.62). Catalysed by adenosylmethionine---8-amino-7-oxononanoate aminotransferase: H733_1144.
4. 7,8-Diaminononanoate <=> Dethiobiotin. ATP + 7,8-Diaminononanoate + CO2 <=> ADP + Orthophosphate + Dethiobiotin (R03182, EC 6.3.3.3). Catalysed by dethiobiotin synthetase: H733_0994, H733_1140.
5. Dethiobiotin <=> Biotin. Dethiobiotin + Sulfur donor + 2 S-Adenosyl-L-methionine + 2 e- + 2 H+ <=> Biotin + 2 L-Methionine + 2 5'-Deoxyadenosine (R01078, EC 2.8.1.6). Catalysed by biotin synthase: H733_1419.

[Molybdenum cofactor biosynthesis, GTP => molybdenum cofactor (module M00880, complete in this genome)]
1. GTP <=> (8S)-3',8-Cyclo-7,8-dihydroguanosine 5'-triphosphate. GTP + S-Adenosyl-L-methionine + Reduced acceptor <=> (8S)-3',8-Cyclo-7,8-dihydroguanosine 5'-triphosphate + 5'-Deoxyadenosine + L-Methionine + Acceptor (R09394, EC 4.1.99.22). Catalysed by GTP 3',8-cyclase: moaA (H733_0810).
2. (8S)-3',8-Cyclo-7,8-dihydroguanosine 5'-triphosphate <=> Precursor Z. (8S)-3',8-Cyclo-7,8-dihydroguanosine 5'-triphosphate + H2O <=> Precursor Z + Diphosphate (R11372, EC 4.6.1.17). Catalysed by cyclic pyranopterin monophosphate synthase: moaC (H733_0811).
3. Precursor Z <=> Molybdopterin. Precursor Z + 2 Thiocarboxy-[sulfur-carrier protein] <=> Molybdopterin + 2 Sulfur-carrier protein (R09395, EC 2.8.1.12). Catalysed by molybdopterin synthase catalytic subunit: moaE (H733_0813).
4. Molybdopterin <=> Adenylated molybdopterin. ATP + Molybdopterin <=> Diphosphate + Adenylated molybdopterin (R09726, EC 2.7.7.75). Catalysed by molybdopterin adenylyltransferase: H733_0231.
5. Adenylated molybdopterin <=> Molybdoenzyme molybdenum cofactor. Adenylated molybdopterin + Molybdate <=> Molybdoenzyme molybdenum cofactor + AMP + H2O (R09735, EC 2.10.1.1). Catalysed by molybdopterin molybdotransferase: moeA (H733_0991).

[Adenine ribonucleotide biosynthesis, IMP => ADP,ATP (module M00049, complete in this genome)]
1. IMP <=> N6-(1,2-Dicarboxyethyl)-AMP. GTP + IMP + L-Aspartate <=> GDP + Orthophosphate + N6-(1,2-Dicarboxyethyl)-AMP (R01135, EC 6.3.4.4). Catalysed by adenylosuccinate synthase: H733_1222.
2. N6-(1,2-Dicarboxyethyl)-AMP <=> AMP. N6-(1,2-Dicarboxyethyl)-AMP <=> Fumarate + AMP (R01083, EC 4.3.2.2). Catalysed by adenylosuccinate lyase: H733_0526.
3. AMP <=> ADP. ATP + AMP <=> 2 ADP (R00127, EC 2.7.4.3). Catalysed by adenylate kinase: H733_0244.
4. ADP <=> ATP. ATP + NDP <=> ADP + Nucleoside triphosphate (R00331, EC 2.7.4.6). Catalysed by nucleoside-diphosphate kinase: H733_1569.

[CMP-KDO biosynthesis, ribulose-5P => CMP-KDO (module M00063, complete in this genome)]
1. D-Ribulose 5-phosphate <=> D-Arabinose 5-phosphate. D-Arabinose 5-phosphate <=> D-Ribulose 5-phosphate (R01530, EC 5.3.1.13). Catalysed by arabinose-5-phosphate isomerase: H733_0808.
2. D-Arabinose 5-phosphate <=> 3-Deoxy-D-manno-octulosonate 8-phosphate. 3-Deoxy-D-manno-octulosonate 8-phosphate + Orthophosphate <=> Phosphoenolpyruvate + D-Arabinose 5-phosphate + H2O (R03254, EC 2.5.1.55). Catalysed by 2-dehydro-3-deoxyphosphooctonate aldolase (KDO 8-P synthase): H733_1147.
3. 3-Deoxy-D-manno-octulosonate 8-phosphate <=> 3-Deoxy-D-manno-octulosonate. 3-Deoxy-D-manno-octulosonate 8-phosphate + H2O <=> 3-Deoxy-D-manno-octulosonate + Orthophosphate (R03350, EC 3.1.3.45). Catalysed by 3-deoxy-D-manno-octulosonate 8-phosphate phosphatase (KDO 8-P phosphatase): H733_0807.
4. 3-Deoxy-D-manno-octulosonate <=> CMP-3-deoxy-D-manno-octulosonate. CTP + 3-Deoxy-D-manno-octulosonate <=> Diphosphate + CMP-3-deoxy-D-manno-octulosonate (R03351, EC 2.7.7.38). Catalysed by 3-deoxy-manno-octulosonate cytidylyltransferase (CMP-KDO synthetase): H733_0678.

[Galactose degradation, Leloir pathway, galactose => alpha-D-glucose-1P (module M00632, complete in this genome)]
1. D-Galactose <=> alpha-D-Galactose (R10619, EC 5.1.3.3). Catalysed by aldose 1-epimerase: H733_1629.
2. alpha-D-Galactose <=> alpha-D-Galactose 1-phosphate. ATP + alpha-D-Galactose <=> ADP + alpha-D-Galactose 1-phosphate (R01092, EC 2.7.1.6). Catalysed by galactokinase: H733_1628.
3. alpha-D-Galactose 1-phosphate + UDP-glucose <=> UDP-alpha-D-galactose + D-Glucose 1-phosphate. UDP-glucose + alpha-D-Galactose 1-phosphate <=> D-Glucose 1-phosphate + UDP-alpha-D-galactose (R00955, EC 2.7.7.12). Catalysed by UDPglucose--hexose-1-phosphate uridylyltransferase: H733_1627.
4. UDP-alpha-D-galactose <=> UDP-glucose. UDP-glucose <=> UDP-alpha-D-galactose (R00291, EC 5.1.3.2). Catalysed by UDP-glucose 4-epimerase: H733_0246.

[Leucine biosynthesis, 2-oxoisovalerate => 2-oxoisocaproate (module M00432, complete in this genome)]
1. 3-Methyl-2-oxobutanoic acid + Acetyl-CoA <=> alpha-Isopropylmalate. alpha-Isopropylmalate + CoA <=> Acetyl-CoA + 3-Methyl-2-oxobutanoic acid + H2O (R01213, EC 2.3.3.13). Catalysed by 2-isopropylmalate synthase: H733_1452.
2. alpha-Isopropylmalate => (2R,3S)-3-Isopropylmalate. alpha-Isopropylmalate <=> 2-Isopropylmaleate + H2O (R03968, EC 4.2.1.33). Catalysed by 3-isopropylmalate/(R)-2-methylmalate dehydratase large subunit: H733_1450; 3-isopropylmalate/(R)-2-methylmalate dehydratase small subunit: H733_1449. Then: (2R,3S)-3-Isopropylmalate <=> 2-Isopropylmaleate + H2O (R04001, EC 4.2.1.33). Catalysed by 3-isopropylmalate/(R)-2-methylmalate dehydratase large subunit: H733_1450; 3-isopropylmalate/(R)-2-methylmalate dehydratase small subunit: H733_1449.
3. (2R,3S)-3-Isopropylmalate <=> 4-Methyl-2-oxopentanoate. (2R,3S)-3-Isopropylmalate + NAD+ <=> (2S)-2-Isopropyl-3-oxosuccinate + NADH + H+ (R04426, EC 1.1.1.85). Catalysed by 3-isopropylmalate dehydrogenase: H733_1451. Then: 4-Methyl-2-oxopentanoate + CO2 <=> (2S)-2-Isopropyl-3-oxosuccinate (R01652). Non-enzymatic.

[Fatty acid biosynthesis, initiation (module M00082, complete in this genome)]
1. Acetyl-CoA <=> Malonyl-CoA. ATP + Acetyl-CoA + HCO3- <=> ADP + Orthophosphate + Malonyl-CoA (R00742, EC 6.4.1.2). Catalysed by acetyl-CoA carboxylase, biotin carboxylase subunit: H733_1466; acetyl-CoA carboxylase carboxyl transferase subunit alpha: H733_0300; acetyl-CoA carboxylase carboxyl transferase subunit beta: H733_0876; acetyl-CoA carboxylase biotin carboxyl carrier protein: H733_1467.
2. Malonyl-CoA <=> Malonyl-[acyl-carrier protein]. Malonyl-CoA + Acyl-carrier protein <=> CoA + Malonyl-[acyl-carrier protein] (R01626, EC 2.3.1.39). Catalysed by [acyl-carrier-protein] S-malonyltransferase: H733_0040.
3. From the substrate of step 1: Acetyl-CoA <=> Acetyl-[acyl-carrier protein]. Reaction R01624. No gene is listed for this step.
4. Acetyl-[acyl-carrier protein] + Malonyl-[acyl-carrier protein] <=> Acetoacetyl-[acp]. Reaction R04355 (H733_1125), as in step 1 of module M00083.
  Alternative to steps 3-4: Acetyl-CoA + Malonyl-[acyl-carrier protein] <=> Acetoacetyl-[acp]. Acetyl-CoA + Malonyl-[acyl-carrier protein] <=> Acetoacetyl-[acp] + CoA + CO2 (R10707, EC 2.3.1.180). Catalysed by 3-oxoacyl-[acyl-carrier-protein] synthase III: H733_0042.

[Glycogen biosynthesis, glucose-1P => glycogen/starch (module M00854, complete in this genome)]
1. D-Glucose 1-phosphate <=> UDP-glucose. UTP + D-Glucose 1-phosphate <=> Diphosphate + UDP-glucose (R00289, EC 2.7.7.9). Catalysed by UTP--glucose-1-phosphate uridylyltransferase: H733_1635.
2. UDP-glucose <=> Amylose. Reaction R00292. No gene is listed for this step.
3. From the substrate of step 1: D-Glucose 1-phosphate <=> ADP-glucose. ATP + D-Glucose 1-phosphate <=> Diphosphate + ADP-glucose (R00948, EC 2.7.7.27). Catalysed by glucose-1-phosphate adenylyltransferase: glgC (H733_1096).
4. ADP-glucose <=> Amylose. ADP-glucose + Amylose <=> ADP + Amylose (R02421, EC 2.4.1.21). Catalysed by starch synthase: glgA (H733_1095).
5. Amylose <=> Starch (R02110, EC 2.4.1.18). Catalysed by 1,4-alpha-glucan branching enzyme: glgB (H733_1098).

[Lipoic acid biosynthesis, plants and bacteria, octanoyl-ACP => dihydrolipoyl-E2/H (module M00881, complete in this genome)]
1. Octanoyl-[acp] <=> [Lipoyl-carrier protein E2]-N6-octanoyl-L-lysine. Octanoyl-[acp] + Lipoyl-carrier protein E2 <=> [Lipoyl-carrier protein E2]-N6-octanoyl-L-lysine + Acyl-carrier protein (R12427, EC 2.3.1.181). Catalysed by lipoyl(octanoyl) transferase: H733_0709.
2. [Lipoyl-carrier protein E2]-N6-octanoyl-L-lysine <=> Enzyme N6-(dihydrolipoyl)lysine. [Lipoyl-carrier protein E2]-N6-octanoyl-L-lysine + [Fe-S] cluster scaffold protein carrying a [4Fe-4S]2+ cluster + 2 S-Adenosyl-L-methionine + 2 Reduced [2Fe-2S] ferredoxin + 8 H+ <=> Enzyme N6-(dihydrolipoyl)lysine + [Fe-S] cluster scaffold protein + 2 Hydrogen sulfide + 4 Fe2+ + 2 L-Methionine + 2 5'-Deoxyadenosine + 2 Oxidized [2Fe-2S] ferredoxin (R12423, EC 2.8.1.8). Catalysed by lipoyl synthase: H733_0710.
3. From the substrate of step 1: Octanoyl-[acp] <=> [Glycine cleavage system H]-N6-octanoyl-L-lysine. Octanoyl-[acp] + Glycine cleavage system H <=> [Glycine cleavage system H]-N6-octanoyl-L-lysine + Acyl-carrier protein (R12428, EC 2.3.1.181). Catalysed by lipoyl(octanoyl) transferase: H733_0709.
4. [Glycine cleavage system H]-N6-octanoyl-L-lysine <=> Dihydrolipoylprotein. [Glycine cleavage system H]-N6-octanoyl-L-lysine + [Fe-S] cluster scaffold protein carrying a [4Fe-4S]2+ cluster + 2 S-Adenosyl-L-methionine + 2 Reduced [2Fe-2S] ferredoxin + 8 H+ <=> Dihydrolipoylprotein + [Fe-S] cluster scaffold protein + 2 Hydrogen sulfide + 4 Fe2+ + 2 L-Methionine + 2 5'-Deoxyadenosine + 2 Oxidized [2Fe-2S] ferredoxin (R12424, EC 2.8.1.8). Catalysed by lipoyl synthase: H733_0710.

[Thiamine salvage pathway, HMP/HET => TMP (module M00899, complete in this genome)]
1. 5-(2-Hydroxyethyl)-4-methylthiazole <=> 4-Methyl-5-(2-phosphooxyethyl)thiazole. ATP + 5-(2-Hydroxyethyl)-4-methylthiazole <=> ADP + 4-Methyl-5-(2-phosphooxyethyl)thiazole (R04448, EC 2.7.1.50). Catalysed by hydroxyethylthiazole kinase: H733_0310.
2. New starting compound: 4-Amino-5-hydroxymethyl-2-methylpyrimidine <=> 4-Amino-2-methyl-5-(phosphooxymethyl)pyrimidine. ATP + 4-Amino-5-hydroxymethyl-2-methylpyrimidine <=> ADP + 4-Amino-2-methyl-5-(phosphooxymethyl)pyrimidine (R03471, EC 2.7.1.49). Catalysed by hydroxymethylpyrimidine/phosphomethylpyrimidine kinase: H733_0311.
3. 4-Amino-2-methyl-5-(phosphooxymethyl)pyrimidine <=> 4-Amino-5-hydroxymethyl-2-methylpyrimidine diphosphate. ATP + 4-Amino-2-methyl-5-(phosphooxymethyl)pyrimidine <=> ADP + 4-Amino-5-hydroxymethyl-2-methylpyrimidine diphosphate (R04509, EC 2.7.4.7). Catalysed by hydroxymethylpyrimidine/phosphomethylpyrimidine kinase: H733_0311.
4. 4-Amino-5-hydroxymethyl-2-methylpyrimidine diphosphate + 4-Methyl-5-(2-phosphooxyethyl)thiazole <=> Thiamin monophosphate. 4-Amino-5-hydroxymethyl-2-methylpyrimidine diphosphate + 4-Methyl-5-(2-phosphooxyethyl)thiazole <=> Diphosphate + Thiamin monophosphate (R03223, EC 2.5.1.3). Catalysed by thiamine-phosphate pyrophosphorylase: H733_0312.

[Serine biosynthesis, glycerate-3P => serine (module M00020, complete in this genome)]
1. 3-Phospho-D-glycerate <=> 3-Phosphonooxypyruvate. 3-Phospho-D-glycerate + NAD+ <=> 3-Phosphonooxypyruvate + NADH + H+ (R01513, EC 1.1.1.95). Catalysed by D-3-phosphoglycerate dehydrogenase / 2-oxoglutarate reductase: H733_0357.
2. 3-Phosphonooxypyruvate <=> O-Phospho-L-serine. O-Phospho-L-serine + 2-Oxoglutarate <=> 3-Phosphonooxypyruvate + L-Glutamate (R04173, EC 2.6.1.52). Catalysed by phosphoserine aminotransferase: H733_1287.
3. O-Phospho-L-serine <=> L-Serine. O-Phospho-L-serine + H2O <=> L-Serine + Orthophosphate (R00582, EC 3.1.3.3). Catalysed by phosphoserine phosphatase: H733_1417.

[Proline biosynthesis, glutamate => proline (module M00015, complete in this genome)]
1. L-Glutamate <=> L-Glutamyl 5-phosphate. ATP + L-Glutamate <=> ADP + L-Glutamyl 5-phosphate (R00239, EC 2.7.2.11). Catalysed by glutamate 5-kinase: H733_1543.
2. L-Glutamyl 5-phosphate <=> L-Glutamate 5-semialdehyde. L-Glutamate 5-semialdehyde + Orthophosphate + NADP+ <=> L-Glutamyl 5-phosphate + NADPH + H+ (R03313, EC 1.2.1.41). Catalysed by glutamate-5-semialdehyde dehydrogenase: H733_0857.
3. L-Glutamate 5-semialdehyde <=> (S)-1-Pyrroline-5-carboxylate. L-Glutamate 5-semialdehyde <=> (S)-1-Pyrroline-5-carboxylate + H2O (R03314). Non-enzymatic.
4. (S)-1-Pyrroline-5-carboxylate <=> L-Proline. L-Proline + NADP+ <=> (S)-1-Pyrroline-5-carboxylate + NADPH + H+ (R01251, EC 1.5.1.2). Catalysed by pyrroline-5-carboxylate reductase: H733_0204.

[Phosphatidylethanolamine (PE) biosynthesis, PA => PS => PE (module M00093, complete in this genome)]
1. Phosphatidate <=> CDP-diacylglycerol. CTP + Phosphatidate <=> Diphosphate + CDP-diacylglycerol (R01799, EC 2.7.7.41). Catalysed by phosphatidate cytidylyltransferase: H733_1525.
2. CDP-diacylglycerol <=> Phosphatidylserine. CDP-diacylglycerol + L-Serine <=> CMP + Phosphatidylserine (R01800, EC 2.7.8.8). Catalysed by CDP-diacylglycerol---serine O-phosphatidyltransferase: H733_0318.
3. Phosphatidylserine <=> Phosphatidylethanolamine. Phosphatidylserine <=> Phosphatidylethanolamine + CO2 (R02055, EC 4.1.1.65). Catalysed by phosphatidylserine decarboxylase: H733_0046.

[Arginine biosynthesis, ornithine => arginine (module M00844, complete in this genome)]
1. Carbamoyl phosphate + L-Ornithine <=> L-Citrulline. Carbamoyl phosphate + L-Ornithine <=> Orthophosphate + L-Citrulline (R01398, EC 2.1.3.3). Catalysed by ornithine carbamoyltransferase: H733_0477.
2. L-Citrulline + L-Aspartate <=> N-(L-Arginino)succinate. ATP + L-Citrulline + L-Aspartate <=> AMP + Diphosphate + N-(L-Arginino)succinate (R01954, EC 6.3.4.5). Catalysed by argininosuccinate synthase: H733_0758.
3. N-(L-Arginino)succinate <=> L-Arginine + Fumarate. N-(L-Arginino)succinate <=> Fumarate + L-Arginine (R01086, EC 4.3.2.1). Catalysed by argininosuccinate lyase: H733_1636.

[Cysteine biosynthesis, serine => cysteine (module M00021, complete in this genome)]
1. L-Serine <=> O-Acetyl-L-serine. L-Serine + Acetyl-CoA <=> O-Acetyl-L-serine + CoA (R00586, EC 2.3.1.30). Catalysed by serine O-acetyltransferase: H733_0488.
2. O-Acetyl-L-serine + Hydrogen sulfide <=> L-Cysteine. O-Acetyl-L-serine + Hydrogen sulfide <=> L-Cysteine + Acetate (R00897, EC 2.5.1.47). Catalysed by cysteine synthase: H733_1350.
